A3R04 (sirno/niche_expansion_data): Sulfur metabolism
Organism: an organism or community that the file does not name
3 reactions and 4 genes.
The model file names no subsystems; reactions are grouped by the subsystem or pathway that their identifiers have in BiGG, VMH, KEGG or MetaCyc, so a group may be only a fragment of its pathway.

reaction | equation | compartment | EC | gene rule | PMID
FDMOtau: FMNH2 dependent monooxygenase | Reduced FMN + O2 + Taurine → Aminoacetaldehyde + FMN + H+ + H2O + Sulfite | cytosol | - | - | -
ALDD31: Aminoacetaldehyde oxidation | Aminoacetaldehyde + H2O + NAD+ → Glycine + 2 H+ + NADH | cytosol | - | SEED_fig_6666666_289163_peg_3823 | -
SULRi: Sulfite reductase (NADPH2) | 5 H+ + 3 NADPH + Sulfite → 3 H2O + Hydrogen sulfide + 3 NADP+ | cytosol | 1.8.1.2 | SEED_fig_6666666_289163_peg_3918 or SEED_fig_6666666_289163_peg_3974 or (SEED_fig_6666666_289163_peg_3974 and SEED_fig_6666666_289163_peg_3975) | -